D-Glutamine and D-glutamate metabolism in an organism or community that the file does not name
Subsystem of bin60.mdl (vicru93/Community-scale-metabolic-modelling-in-AD), a genome-scale metabolic model of an organism or community that the file does not name. It holds 3 reactions and 8 genes.
The model file names no subsystems; reactions are grouped by the subsystem or pathway that their identifiers have in BiGG, VMH, KEGG or MetaCyc, so a group may be only a fragment of its pathway.

1. UDP-N-acetylmuramate:L-alanine ligase (ADP-forming), EC 6.3.2.8
   ATP + L-Alanine + UDP-MurNAc => ADP + Phosphate + H+ + UDP-N-acetylmuramoyl-L-alanine  (cytosol)
   Genes: bin60.fa_assembly.RAST.CDS.411_mRNA and bin60.fa_assembly.RAST.CDS.138 and bin60.fa_assembly.RAST.CDS.138_mRNA and bin60.fa_assembly.RAST.CDS.411

2. UDP-N-acetylmuramoyl-L-alanine:D-glutamate ligase(ADP-forming), EC 6.3.2.9
   ATP + D-Glutamate + UDP-N-acetylmuramoyl-L-alanine => ADP + Phosphate + H+ + UDP-N-acetylmuramoyl-L-alanyl-D-glutamate  (cytosol)
   Genes: bin60.fa_assembly.RAST.CDS.1736_mRNA and bin60.fa_assembly.RAST.CDS.1736

3. glutamate racemase, EC 5.1.1.3
   L-Glutamate <=> D-Glutamate  (cytosol)
   Genes: bin60.fa_assembly.RAST.CDS.1744_mRNA and bin60.fa_assembly.RAST.CDS.1744